Organism: Homo sapiens
Category: Metabolite Pathway / Metabolic

Description:
A triglyceride (TG, triacylglycerol, TAG, or triacylglyceride) is an ester derived from glycerol and three fatty acids. Triglycerides are the main constituents of body fat in humans and other animals, as well as vegetable fat. They are also present in the blood to enable the bidirectional transference of adipose fat and blood glucose from the liver, and are a major component of human skin oils. (Wikipedia) De novo biosynthesis of triglycerides is also known as the phosphatidic acid pathway, and it is mainly associated with the liver and adipose tissue. All membrane-localized enzymes are coloured dark green in the image. First, dihydroxyacetone phosphate (or glycerone phosphate) from glycolysis is used by the cytosolic enzyme glycerol-3-phosphate dehydrogenase [NAD(+)] to synthesize sn-glycerol 3-phosphate. Second, the mitochondrial outer membrane enzyme glycerol-3-phosphate acyltransferase esterifies an acyl-group to the sn-1 position of sn-glycerol 3-phosphate to form 1-acyl-sn-glycerol 3-phosphate (lysophosphatidic acid or LPA). The next three steps are localized to the endoplasmic reticulum membrane. The enzyme 1-acyl-sn-glycerol-3-phosphate acyltransferase converts LPA into phosphatidic acid (1,2-diacyl-sn-glycerol 3-phosphate) by esterifying an acyl-group to the sn-2 position of the glycerol backbone. Next, magnesium-dependent phosphatidate phosphatase catalyzes the conversion of phosphatidic acid into diacylglycerol. Last, the enzyme diacylglycerol O-acyltransferase synthesizes triacylglycerol from diacylglycerol and a fatty acyl-CoA.

Proteins:
1-acyl-sn-glycerol-3-phosphate acyltransferase alpha (AGPAT1, Q99943); Diacylglycerol O-acyltransferase 1 (DGAT1, O75907); Glycerol-3-phosphate acyltransferase 1, mitochondrial (GPAM, Q9HCL2); Glycerol-3-phosphate dehydrogenase [NAD(+)], cytoplasmic (GPD1, P21695); Phosphatidate phosphatase LPIN1 (LPIN1, Q14693)

Metabolites:
Coenzyme A; DG(16:0/20:3(8Z,11Z,14Z)/0:0); Dihomo-gamma-Linolenoyl-CoA; Dihydroxyacetone phosphate; Glycerol 3-phosphate; Hydrogen Ion; LPA(16:0/0:0); NAD; NADH; PA(16:0/20:3(8Z,11Z,14Z)); Palmityl-CoA; Phosphate; TG(16:0/20:3(8Z,11Z,14Z)/18:3(6Z,9Z,12Z)); Water; gamma-Linolenoyl-CoA

Steps:
1. NADH + Dihydroxyacetone phosphate + Hydrogen Ion => NAD + Glycerol 3-phosphate; enzyme: Glycerol-3-phosphate dehydrogenase [NAD(+)], cytoplasmic (GPD1)
2. Palmityl-CoA + Glycerol 3-phosphate => Coenzyme A + LPA(16:0/0:0); enzyme: Glycerol-3-phosphate acyltransferase 1, mitochondrial (GPAM)
3. Dihomo-gamma-Linolenoyl-CoA + LPA(16:0/0:0) => Coenzyme A + PA(16:0/20:3(8Z,11Z,14Z)); enzyme: 1-acyl-sn-glycerol-3-phosphate acyltransferase alpha (AGPAT1)
4. Water + PA(16:0/20:3(8Z,11Z,14Z)) => DG(16:0/20:3(8Z,11Z,14Z)/0:0) + Phosphate; enzyme: Phosphatidate phosphatase LPIN1 (LPIN1)
5. DG(16:0/20:3(8Z,11Z,14Z)/0:0) + gamma-Linolenoyl-CoA => Coenzyme A + TG(16:0/20:3(8Z,11Z,14Z)/18:3(6Z,9Z,12Z)); enzyme: Diacylglycerol O-acyltransferase 1 (DGAT1)

Linked pathways:
Glycolysis via Dihydroxyacetone phosphate

References:
PMID 18238778, PMID 21873652, PMID 16214399, PMID 8944226, PMID 24549054, PMID 7772607, PMID 14702039, PMID 17974005

Pathway: De Novo Triacylglycerol Biosynthesis TG(16:0/20:3(8Z,11Z,14Z)/18:3(6Z,9Z,12Z)) (SMP0032793, PW033693)